One subsystem of Path2Models BMID000000141215, a genome-scale metabolic model of Acetobacter pasteurianus IFO 3283-26: 10 reactions and 7 genes.
The model assigns no subsystems; reactions are grouped by the KEGG pathway of their KEGG reaction, so a group may be only a fragment of its pathway. Arrows are two-way because the pipeline did not curate directions.

1. D-fructose-1,6-bisphosphate D-glyceraldehyde-3-phosphate-lyase (glycerone-phosphate-forming), EC 4.1.2.13
   D-fructofuranose 1,6-bisphosphate(4-) <=> D-glyceraldehyde 3-phosphate + glycerone phosphate  (intracellular)
   Genes: APA26_02600

2. D-glyceraldehyde-3-phosphate aldose-ketose-isomerase, EC 5.3.1.1
   glycerone phosphate <=> D-glyceraldehyde 3-phosphate  (intracellular)
   Genes: APA26_12250

3. D-Fructose 1-phosphate D-glyceraldehyde-3-phosphate-lyase, EC 4.1.2.13
   D-glyceraldehyde + glycerone phosphate <=> D-fructofuranose 1-phosphate(2-)  (intracellular)
   Genes: APA26_02600

4. D-Fructose-1,6-bisphosphate 1-phosphohydrolase, EC 3.1.3.11
   H2O + D-fructofuranose 1,6-bisphosphate(4-) <=> beta-D-fructofuranose 6-phosphate(2-) + phosphate  (intracellular)
   Genes: APA26_21350

5. ATP:D-fructose 6-phosphotransferase, EC 2.7.1.1, 2.7.1.4
   H(+) + ADP + beta-D-fructofuranose 6-phosphate(2-) <=> beta-D-fructofuranose + ATP  (intracellular)
   Genes: APA26_14900

6. D-Mannitol:NAD+ 2-oxidoreductase, EC 1.1.1.11, 1.1.1.67
   H(+) + NADH(2-) + beta-D-fructofuranose <=> D-mannitol + NAD(+)  (intracellular)
   Genes: APA26_10290

7. D-mannose-6-phosphate aldose-ketose-isomerase, EC 5.3.1.8
   beta-D-fructofuranose 6-phosphate(2-) <=> D-mannopyranose 6-phosphate(2-)  (intracellular)
   Genes: APA26_06900

8. D-mannose 6-phosphate 1,6-phosphomutase, EC 5.4.2.8
   alpha-D-mannose 1-phosphate(2-) <=> D-mannopyranose 6-phosphate(2-)  (intracellular)
   Genes: APA26_11180

9. ATP:D-fructose-6-phosphate 1-phosphotransferase, EC 2.7.1.11
   H(+) + D-fructofuranose 1,6-bisphosphate(4-) + ADP <=> ATP + beta-D-fructofuranose 6-phosphate(2-)  (intracellular)
   Genes: APA26_21350

10. diphosphate:D-fructose-6-phosphate 1-phosphotransferase, EC 2.7.1.90
   H(+) + D-fructofuranose 1,6-bisphosphate(4-) + phosphate <=> diphosphate(3-) + beta-D-fructofuranose 6-phosphate(2-)  (intracellular)
   Genes: APA26_21350

Genes: APA26_02600, APA26_12250, APA26_21350, APA26_10290, APA26_14900, APA26_06900, APA26_11180

Subsystem: Fructose and mannose metabolism